Fructose and mannose metabolism in Lactiplantibacillus plantarum
Subsystem of Lactobacillus plantarum strain P22 (Tjmoutinho/Lactobacillus), a genome-scale metabolic model of Lactiplantibacillus plantarum. It holds 9 reactions and 11 genes.
The model file names no subsystems; reactions are grouped by the subsystem or pathway that their identifiers have in BiGG, VMH, KEGG or MetaCyc, so a group may be only a fragment of its pathway.

1. D-sorbitol-6-phosphate:NAD 2-oxidoreductase, EC 1.1.1.140
   NAD + Sorbitol 6-phosphate <-> NADH + H+ + D-fructose-6-phosphate  (cytosol)
   Genes: 1590_._325_._peg_._1989 or 1590_._325_._peg_._1989

2. ATP:6-deoxy-L-galactose 1-phosphotransferase, EC 2.7.1.52
   ATP + L-Fucose <-> ADP + H+ + L-Fucose 1-phosphate  (cytosol)
   Genes: 1590_._325_._peg_._937

3. ATP:D-fructose 1-phosphotransferase, EC 2.7.1.3
   ATP + D-Fructose <-> ADP + H+ + D-fructose-1-phosphate  (cytosol)
   Genes: 1590_._325_._peg_._35

4. ATP:D-fructose-1-phosphate 6-phosphotransferase, EC 2.7.1.56
   ATP + D-fructose-1-phosphate <-> ADP + H+ + D-fructose-1,6-bisphosphate  (cytosol)
   Genes: 1590_._325_._peg_._937 or 1590_._325_._peg_._648

5. D-Fructose 1-phosphate D-glyceraldehyde-3-phosphate-lyase, EC 4.1.2.13
   D-fructose-1-phosphate <-> Glycerone-phosphate + D-Glyceraldehyde  (cytosol)
   Genes: 1590_._325_._peg_._2506

6. L-Rhamnulose-1-phosphate lactaldehyde-lyase, EC 4.1.2.19
   L-Rhamnulose 1-phosphate <-> Glycerone-phosphate + L-Lactaldehyde  (cytosol)
   Genes: 1590_._325_._peg_._740 or (1590_._325_._peg_._1090 or 1590_._325_._peg_._702)

7. ATP:D-glyceraldehyde 3-phosphotransferase, EC 2.7.1.28
   ATP + D-Glyceraldehyde <-> ADP + H+ + Glyceraldehyde3-phosphate  (cytosol)
   Genes: 1590_._325_._peg_._500

8. L-Rhamnose ketol-isomerase, EC 5.3.1.14
   L-Rhamnose <-> L-Rhamnulose  (cytosol)
   Genes: 1590_._325_._peg_._741 or 1590_._325_._peg_._741

9. ATP:L-rhamnulose 1-phosphotransferase, EC 2.7.1.5
   ATP + L-Rhamnulose <-> ADP + H+ + L-Rhamnulose 1-phosphate  (cytosol)
   Genes: 1590_._325_._peg_._743

Genes: 1590_._325_._peg_._500, 1590_._325_._peg_._937, 1590_._325_._peg_._648, 1590_._325_._peg_._743, 1590_._325_._peg_._1989, 1590_._325_._peg_._35, 1590_._325_._peg_._2506, 1590_._325_._peg_._741, 1590_._325_._peg_._740, 1590_._325_._peg_._1090, 1590_._325_._peg_._702